Caprolactam degradation in Nocardia terpenica
Subsystem of 455432.5 (emmamglass/ProbioticsAndWomensHealth), a genome-scale metabolic model of Nocardia terpenica. It holds 7 reactions and 31 genes.
The model file names no subsystems; reactions are grouped by the subsystem or pathway that their identifiers have in BiGG, VMH, KEGG or MetaCyc, so a group may be only a fragment of its pathway.
The model names genes by KEGG entries, such as svu:B1H20_31500. These are probably homologs, not this organism's own genes.

- N-Cyclohexylformamide + H+ <-> Cyclohexyl isocyanide + H2O in the cytosol. N-cyclohexylformamide hydro-lyase (EC 4.2.1.103), encoded by svu:B1H20_31500 or spir:CWM47_34855 or celh:GXP71_07850 or cej:GC089_07565 or plab:C6361_09850 or htr:EPV75_06285 or lcp:LC55x_3361 or ngv:CDO52_15030 or gbe:GbCGDNIH1_1854 or nbe:Back2_10090 or tgr:Tgr7_1680.
- Cyclohexanone + NADPH + O2 + H+ -> 2-Oxepanone + H2O + NADP in the cytosol. Cyclohexanone,Nadph:Oxygen Oxidoreductase (6-Hydroxylating 1,2-Lactonizing) (EC 1.14.13.22), encoded by mfj:MFLOJ_28280 or aci:ACIAD2339 or mbb:BCG_1454c.
- 2-Oxepanone + H2O -> 6-Hydroxyhexanoate + H+ in the cytosol. epsilon-Caprolactone lactonohydrolase (EC 3.1.1.-, 3.1.1.17), encoded by nno:NONO_c63960 or strm:M444_06090 or brc:BCCGELA001_30945 or slx:SLAV_32710 or gmr:GmarT_39380 or kphy:AOZ06_24390 or ntp:CRH09_21785 or mmin:MMIN_36740 or lmoi:VV02_16325 or lmoi:VV02_08280 or rpy:Y013_13520 or psl:Psta_4204 or sct:SCAT_p1569.
- 2-Hydroxycyclohexan-1-one + NADPH + O2 + H+ -> 1-Oxa-2-oxo-3-hydroxycycloheptane + H2O + NADP in the cytosol. rxn04472 (EC 1.14.13.22), encoded by mfj:MFLOJ_28280 or aci:ACIAD2339 or mbb:BCG_1454c.
- 6-Oxohexanoate + H2O + NADP <-> Adipate + NADPH + 2 H+ in the cytosol. 6-Oxohexanoate:NADP oxidoreductase (EC 1.2.1.4, 1.2.1.63), encoded by nah:F5544_18980 or sals:SLNWT_3889.
- Cyclohexane + NADH + O2 + H+ -> Hexalin + H2O + NAD in the cytosol. rxn04754 (EC 1.14.15.-), encoded by ntp:CRH09_32590.
- Cyclohexanone + NADH + H+ <-> Hexalin + NAD in the cytosol. cyclohexanol:NAD+ oxidoreductase (EC 1.1.1.245, 1.1.1.90), encoded by ag:BAC80215.

Genes: svu:B1H20_31500, spir:CWM47_34855, celh:GXP71_07850, cej:GC089_07565, plab:C6361_09850, htr:EPV75_06285, lcp:LC55x_3361, ngv:CDO52_15030, gbe:GbCGDNIH1_1854, nbe:Back2_10090, tgr:Tgr7_1680, nno:NONO_c63960, strm:M444_06090, brc:BCCGELA001_30945, slx:SLAV_32710, gmr:GmarT_39380, kphy:AOZ06_24390, ntp:CRH09_21785, mmin:MMIN_36740, lmoi:VV02_16325, lmoi:VV02_08280, rpy:Y013_13520, psl:Psta_4204, sct:SCAT_p1569, mfj:MFLOJ_28280, aci:ACIAD2339, mbb:BCG_1454c, nah:F5544_18980, sals:SLNWT_3889, ntp:CRH09_32590, ag:BAC80215